Starch and sucrose metabolism in Limosilactobacillus reuteri
Subsystem of Lactobacillus reuteri strain 484_39 (Tjmoutinho/Lactobacillus), a genome-scale metabolic model of Limosilactobacillus reuteri. It holds 6 reactions and 5 genes.
The model file names no subsystems; reactions are grouped by the subsystem or pathway that their identifiers have in BiGG, VMH, KEGG or MetaCyc, so a group may be only a fragment of its pathway.

1. alpha,alpha-Trehalose:orthophosphate beta-D-glucosyltransferase, EC 2.4.1.64
   Phosphate + TRHL ⇌ D-Glucose + beta-D-Glucose 1-phosphate  (cytosol)
   Genes: 1598_._178_._peg_._3

2. Maltose:phosphate 1-beta-D-glucosyltransferase, EC 2.4.1.8
   Phosphate + Maltose ⇌ D-Glucose + beta-D-Glucose 1-phosphate  (cytosol)
   Genes: 1598_._178_._peg_._3

3. Maltodextrin glucosidase (maltotriose), EC 2.4.1.8, 3.2.1.20
   H2O + Amylotriose ⇌ D-Glucose + Maltose  (cytosol)
   Genes: 1598_._178_._peg_._1338

4. maltose glucohydrolase, EC 3.2.1.20
   H2O + Maltose → 2 D-Glucose  (cytosol)
   Genes: 1598_._178_._peg_._1338 or 1598_._178_._peg_._1823

5. beta-D-Glucose 1-phosphate 1,6-phosphomutase, EC 5.4.2.6
   beta-D-Glucose 1-phosphate ⇌ beta-D-Glucose 6-phosphate  (cytosol)
   Genes: 1598_._178_._peg_._2 or 1598_._178_._peg_._2

6. sucrose:phosphate alpha-D-glucosyltransferase, EC 2.4.1.7
   Phosphate + Sucrose ⇌ D-Fructose + Glucose-1-phosphate  (cytosol)
   Genes: 1598_._178_._peg_._774

Genes: 1598_._178_._peg_._1338, 1598_._178_._peg_._1823, 1598_._178_._peg_._3, 1598_._178_._peg_._2, 1598_._178_._peg_._774